Propanoate metabolism in Idiomarina loihiensis (strain ATCC BAA-735 / DSM 15497 / L2-TR)
Subsystem of Path2Models BMID000000141347, a genome-scale metabolic model of Idiomarina loihiensis (strain ATCC BAA-735 / DSM 15497 / L2-TR). It holds 18 reactions and 22 genes.
The model assigns no subsystems; reactions are grouped by the KEGG pathway of their KEGG reaction, so a group may be only a fragment of its pathway. Arrows are two-way because the pipeline did not curate directions.

- CoA + acetoacetyl-CoA(4-) ⇌ 2 acetyl-CoA(4-) in the intracellular. Acetyl-CoA:acetyl-CoA C-acetyltransferase (EC 2.3.1.16, 2.3.1.9), encoded by IL_RS04440 [IL0872].
- CoA + 3-oxopropanoate + NAD(+) ⇌ NADH(2-) + CO(2) + acetyl-CoA(4-) in the intracellular. 3-Oxopropanoate:NAD+ oxidoreductase (decarboxylating, CoA-acetylating) (EC 1.2.1.-, 1.2.1.18, 1.2.1.27), encoded by IL_RS04430 [IL0870] or MetaCyc_GI0U_870_MONOMER.
- CO(2) + acetyl-CoA(4-) + NADPH ⇌ CoA + 3-oxopropanoate + NADP(+) in the intracellular. 3-Oxopropanoate:NADP+ oxidoreductase (decarboxylating, CoA-acetylating) (EC 1.2.1.-, 1.2.1.18), encoded by IL_RS04430 [IL0870].
- H(+) + malonyl-CoA(5-) + NADPH ⇌ CoA + 3-oxopropanoate + NADP(+) in the intracellular. 3-oxopropanoate:NADP+ oxidoreductase (CoA-malonylating) (EC 1.2.1.-, 1.2.1.18, 1.2.1.75), encoded by IL_RS04430 [IL0870].
- H(+) + malonyl-CoA(5-) + ADP + phosphate ⇌ acetyl-CoA(4-) + ATP + bicarbonate in the intracellular. Acetyl-CoA:carbon-dioxide ligase (ADP-forming) (EC 6.4.1.2), encoded by accD [IL1016] or accA [IL1688] or accB [IL2285] or accC [IL2286].
- CoA + NAD(+) + (S)-methylmalonate semialdehyde ⇌ NADH(2-) + CO(2) + propionyl-CoA(4-) in the intracellular. (S)-Methylmalonate semialdehyde:NAD+ oxidoreductase (CoA-propanoylating) (EC 1.2.1.27), encoded by IL_RS04430 [IL0870].
- H(+) + NADH(2-) + (R)-methylmalonyl-CoA(5-) ⇌ CoA + NAD(+) + (S)-methylmalonate semialdehyde in the intracellular. 3-Oxopropanoate:NAD+ oxidoreductase (decarboxylating, CoA-acetylating) (EC 1.2.1.18), encoded by IL_RS04430 [IL0870].
- H(+) + NADH(2-) + propanal ⇌ propan-1-ol + NAD(+) in the intracellular. Propane-1,3-diol:NAD+ 1-oxidoreductase (EC 1.1.1.1, 1.1.1.202), encoded by MetaCyc_GI0U_795_MONOMER or MetaCyc_GI0U_1420_MONOMER or MetaCyc_GI0U_1784_MONOMER.
- H(+) + AMP + propionyl-CoA(4-) ⇌ CoA + propanoyl-AMP(1-) in the intracellular. Propionyladenylate:CoA propionyltransferase (EC 6.2.1.1, 6.2.1.17), encoded by IL_RS05445 [IL1063] or acs [IL2007].
- H(+) + ATP + propionate ⇌ diphosphate(3-) + propanoyl-AMP(1-) in the intracellular. ATP:propanoate adenylyltransferase (EC 2.8.3.1, 6.2.1.1, 6.2.1.17), encoded by IL_RS05445 [IL1063] or acs [IL2007].
- H2O + oxaloacetate + propionyl-CoA(4-) ⇌ H(+) + (2R,3S)-2-methylcitrate + CoA in the intracellular. propanoyl-CoA:oxaloacetate C-propanoyltransferase (thioester-hydrolysing, 1-carboxyethyl-forming) (EC 2.3.3.5, 4.1.3.31), encoded by prpC [IL1426].
- (2R,3S)-2-methylcitrate ⇌ (Z)-but-2-ene-1,2,3-tricarboxylate + H2O in the intracellular. 2-Hydroxybutane-1,2,3-tricarboxylate hydro-lyase (EC 4.2.1.79), encoded by IL_RS06840 [IL1332].
- (2S,3R)-3-hydroxybutane-1,2,3-tricarboxylate ⇌ (Z)-but-2-ene-1,2,3-tricarboxylate + H2O in the intracellular. (2S,3R)-3-Hydroxybutane-1,2,3-tricarboxylate hydro-lyase (EC 4.2.1.99), encoded by acnB [IL0468].
- H2O + acryloyl-CoA(4-) ⇌ 3-hydroxypropanoyl-CoA(4-) in the intracellular. 3-Hydroxypropionyl-CoA hydro-lyase (EC 4.2.1.116, 4.2.1.17), encoded by fadB [IL0011] or fadJ [IL0993] or MetaCyc_GI0U_1066_MONOMER.
- ATP + propionate ⇌ propanoyl phosphate + ADP in the intracellular. ATP:propanoate phosphotransferase (EC 2.7.2.1, 2.7.2.15), no gene assigned.
- ADP + phosphate + succinyl-CoA(5-) ⇌ CoA + succinate(2-) + ATP in the intracellular. Succinate:CoA ligase (ADP-forming) (EC 6.2.1.4, 6.2.1.5), encoded by sucD [IL1500] or sucC [IL1501].
- pyruvate + succinate(2-) ⇌ (2S,3R)-3-hydroxybutane-1,2,3-tricarboxylate in the intracellular. (2S,3R)-3-hydroxybutane-1,2,3-tricarboxylate pyruvate-lyase (succinate-forming) (EC 4.1.3.30), encoded by prpB [IL1427] or MetaCyc_GI0U_1437_MONOMER.
- H(+) + CoA + succinate(2-) + GTP ⇌ GDP(2-) + phosphate + succinyl-CoA(5-) in the intracellular. Succinate:CoA ligase (GDP-forming) (EC 6.2.1.4), encoded by sucD [IL1500] or sucC [IL1501].